Path2Models BMID000000140273: C5-Branched dibasic acid metabolism
Organism: Bacillus amyloliquefaciens TA208
6 reactions and 9 genes.
The model assigns no subsystems; reactions are grouped by the KEGG pathway of their KEGG reaction, so a group may be only a fragment of its pathway. Arrows are two-way because the pipeline did not curate directions.

1. R03898 (MNXR15483_i), EC 4.2.1.35
   H2O + citraconate(2-) <=> D-erythro-3-methylmalate(2-)  (intracellular)
   Genes: BAMTA208_13870 or BAMTA208_13875
   KEGG R03898

2. (2R,3S)-3-methylmalate:NAD+ oxidoreductase (MNXR14719_i), EC 1.1.1.85, 1.1.1.n5
   NADH(2-) + CO(2) + 2-oxobutanoate <=> D-erythro-3-methylmalate(2-) + NAD(+)  (intracellular)
   Genes: BAMTA208_13880
   KEGG R00994

3. (R)-2-Methylmalate hydro-lyase (MNXR7636_i), EC 4.2.1.35
   H2O + citraconate(2-) <=> D-citramalate(2-)  (intracellular)
   Genes: BAMTA208_13870 or BAMTA208_13875
   KEGG R03896

4. pyruvate:pyruvate acetaldehydetransferase (decarboxylating) (MNXR392_i), EC 2.2.1.6, 4.1.3.18
   H(+) + 2 pyruvate <=> CO(2) + 2-acetyllactate  (intracellular)
   Genes: BAMTA208_13895 or BAMTA208_13900 or BAMTA208_18240
   KEGG R00006, R00226

5. 2-Acetolactate carboxy-lyase (MNXR391_i), EC 4.1.1.5
   H(+) + 2-acetyllactate <=> CO(2) + (R)-acetoin  (intracellular)
   Genes: BAMTA208_18235
   KEGG R02947, R02948

6. Itaconate:CoA ligase (ADP-forming) (MNXR3139_i), EC 6.2.1.5
   CoA + itaconate(2-) + ATP <=> itaconyl-CoA(5-) + ADP + phosphate  (intracellular)
   Genes: BAMTA208_09100 or BAMTA208_09105
   KEGG R02404

Genes: BAMTA208_13870, BAMTA208_13875, BAMTA208_13880, BAMTA208_13895, BAMTA208_13900, BAMTA208_18240, BAMTA208_18235, BAMTA208_09100, BAMTA208_09105